EC_HMR (SysBioChalmers/EnzymeConstrained_humanModels): Vitamin E metabolism
Organism: Homo sapiens
24 reactions.
The model file names no subsystems; reactions are grouped by the subsystem or pathway that their identifiers have in BiGG, VMH, KEGG or MetaCyc, so a group may be only a fragment of its pathway.

1. HMR_6434
   9-carboxy-alpha-tocotrienol + ATP + CoA + 3 H+ + H2O + NAD+ + O2 -> 7-carboxy-alpha-tocotrienol + AMP + H2O2 + NADH + PPi + propanoyl-CoA  (mitochondria)

2. HMR_6447
   13-carboxy-gamma-tocotrienol + ATP + CoA + 3 H+ + H2O + NAD+ + O2 -> 11-carboxy-gamma-tocotrienol + AMP + H2O2 + NADH + PPi + propanoyl-CoA  (mitochondria)

3. HMR_6461
   nitrosoperoxycarbonate -> CO2 + H+ + peroxynitrite  (cytosol)

4. (reversible) (HMR_6460_REV)
   gamma-tocopherol + H+ + peroxynitrite -> 5-nitro-gamma-tocopherol + H2O  (cytosol)

5. HMR_6459
   5-nitro-gamma-tocopherol + H+ -> gamma-tocopheroxyl-radical + nitrite  (cytosol)

6. HMR 6456 (HMR_6456)
   gamma-tocopheroxyl-radical + H+ -> gamma-tocopherol  (cytosol)

7. (reversible) (HMR_6456_REV)
   gamma-tocopherol -> gamma-tocopheroxyl-radical + H+  (cytosol)

8. (reversible) (HMR_6457_REV)
   gamma-tocopheroxyl-radical + hydroxide -> 8alpha-hydroxy-gamma-tocopherone  (cytosol)

9. HMR_6457
   8alpha-hydroxy-gamma-tocopherone -> gamma-tocopheroxyl-radical + hydroxide  (cytosol)

10. (reversible) (HMR_6459_REV)
   gamma-tocopheroxyl-radical + nitrite -> 5-nitro-gamma-tocopherol + H+  (cytosol)

11. HMR_6460
   5-nitro-gamma-tocopherol + H2O -> gamma-tocopherol + H+ + peroxynitrite  (cytosol)

12. HMR_6458
   8alpha-hydroxy-gamma-tocopherone -> gamma-tocopheryl-quinone  (cytosol)

13. (reversible) (HMR_6458_REV)
   gamma-tocopheryl-quinone -> 8alpha-hydroxy-gamma-tocopherone  (cytosol)

14. HMR_6470
   13-carboxy-gamma-tocopherol + ATP + CoA + H+ + H2O + NAD+ + O2 -> 11-carboxy-gamma-chromanol + AMP + H2O2 + NADH + PPi + propanoyl-CoA  (mitochondria)

15. HMR_6482
   13-carboxy-alpha-tocopherol + ATP + CoA + H+ + H2O + NAD+ + O2 -> 11-carboxy-alpha-chromanol + AMP + H2O2 + NADH + PPi + propanoyl-CoA  (mitochondria)

16. HMR_6488
   7-carboxy-alpha-chromanol + ATP + CoA + H+ + H2O + NAD+ + O2 -> 5-carboxy-alpha-chromanol + acetyl-CoA + AMP + H2O2 + NADH + PPi  (mitochondria)

17. HMR_6423
   alpha-tocotrienol + monodehydroascorbate -> alpha-tocotrienoxyl radical + ascorbate  (cytosol)

18. (reversible) (HMR_6423_REV)
   alpha-tocotrienoxyl radical + ascorbate -> alpha-tocotrienol + monodehydroascorbate  (cytosol)

19. HMR_6499
   alpha-tocopherol [cytosol] + 2 H+ [cytosol] + ubiquinone [mitochondria] -> alpha-tocopheryl quinone [cytosol] + ubiquinol [mitochondria]

20. (reversible) (HMR_6499_REV)
   alpha-tocopheryl quinone [cytosol] + ubiquinol [mitochondria] -> alpha-tocopherol [cytosol] + 2 H+ [cytosol] + ubiquinone [mitochondria]

21. (reversible) (HMR_6500_REV)
   alpha-tocopheryl quinone [cytosol] + ubiquinol [mitochondria] -> alpha-tocopheryl hydroquinone [cytosol] + ubiquinone [mitochondria]

22. HMR 6500 (HMR_6500)
   alpha-tocopheryl hydroquinone [cytosol] + ubiquinone [mitochondria] -> alpha-tocopheryl quinone [cytosol] + ubiquinol [mitochondria]

23. (reversible) (HMR_6501_REV)
   alpha-tocopheryl quinone -> 8alpha-hydroxytocopherone  (cytosol)

24. HMR_6501
   8alpha-hydroxytocopherone -> alpha-tocopheryl quinone  (cytosol)